One subsystem of Generated by homology with MetaCyc database (JunGeng/Microbiota-D3), a genome-scale metabolic model of Blautia hansenii DSM 20583: 3 reactions and 4 genes.

1. cob(I)alamin-dependent methionine synthase, EC 2.1.1.13
   5-METHYL-THF-GLU-N + L-homocysteine => L-methionine + H4PteGlun  (system)
   Genes: CGC63_RS14125 [WP_003022344.1]

2. aspartate kinase;aspartokinase, EC 2.7.2.4
   ATP + L-aspartate => ADP + L-aspartyl-4-phosphate  (system)
   Genes: CGC63_RS08975 [WP_003020921.1] or CGC63_RS08415 [WP_003021173.1]

3. aspartate semialdehyde dehydrogenase;aspartate-beta-semialdehyde dehydrogenase;aspartate-semialdehyde dehydrogenase, EC 1.2.1.11
   L-aspartate 4-semialdehyde + NADP+ + phosphate <=> L-aspartyl-4-phosphate + NADPH + H+  (system)
   Genes: asd [WP_003021048.1]

Genes: CGC63_RS14125, CGC63_RS08975, CGC63_RS08415, asd

Subsystem: L-methionine biosynthesis IV (archaea)